One subsystem of AGORA 1.03 Bifidobacterium pseudolongum subsp. Pseudolongum DSM 20099, a genome-scale metabolic model of Bifidobacterium pseudolongum subsp. Pseudolongum DSM 20099: 9 reactions and 8 genes.

1. N-Acetylglucosamine-6-Phosphate Deacetylase, EC 3.5.1.25
   N-acetyl-D-glucosamine 6-phosphate(2-) + H2O → acetate + D-Glucosamine 6-phosphate  (cytosol)
   Genes: g.239965.CDS.995

2. Glucosamine-6-Phosphate Deaminase, EC 3.5.99.6
   D-Glucosamine 6-phosphate + H2O → D-Fructose 6-phosphate + Ammonium  (cytosol)
   Genes: g.239965.CDS.1099

3. Glutamine-Fructose-6-Phosphate Transaminase, EC 2.6.1.16
   D-Fructose 6-phosphate + L-glutamine → D-Glucosamine 6-phosphate + L-glutamate(1-)  (cytosol)
   Genes: g.239965.CDS.392

4. Hexosaminidase, EC 3.2.1.52
   N,N-diacetylchitobiose + H2O ⇌ 2 N-acetyl-D-glucosamine  (cytosol)
   Genes: g.239965.CDS.216

5. UDP-N-Acetylglucosamine Diphosphorylase, EC 2.7.7.23
   N-Acetyl-D-glucosamine 1-phosphate + H+ + UTP → Diphosphate + UDP-N-acetyl-alpha-D-glucosamine(2-)  (cytosol)
   Genes: g.239965.CDS.431 and g.239965.CDS.431

6. UDP-N-Acetylglucosamine 4-Epimerase, EC 5.1.3.2, 5.1.3.7
   UDP-N-acetyl-alpha-D-glucosamine(2-) ⇌ UDP-N-acetyl-D-galactosamine(2-)  (cytosol)
   Genes: g.239965.CDS.167

7. UDP-N-acetylglucosamine acyltransferase, EC 2.3.1.129
   (R)-3-Hydroxytetradecanoyl-[acyl-carrier protein] + UDP-N-acetyl-alpha-D-glucosamine(2-) ⇌ acyl carrier protein + UDP-3-O-(3-hydroxytetradecanoyl)-N-acetylglucosamine  (cytosol)
   Genes: unknown gene

8. UDP-N-acetylglucosamine 1-carboxyvinyltransferase (EC 2.5.1.7)
   Phosphoenolpyruvate + UDP-N-acetyl-alpha-D-glucosamine(2-) ⇌ phosphate + UDP-N-acetyl-3-O-(1-carboxyvinyl)-D-glucosamine  (cytosol)
   Genes: g.239965.CDS.1420

9. UDPgalactopyranose mutase, EC 5.4.99.9
   UDP-D-galactose(2-) → UDP-D-galacto-1,4-furanose  (cytosol)
   Genes: g.239965.CDS.930

Subsystem: Aminosugar metabolism